superpathway of glyoxylate cycle and fatty acid degradation in an organism or community that the file does not name
Subsystem of output_orthofinder_from_HS (PaulineGHG/aucomana), a genome-scale metabolic model of an organism or community that the file does not name. It holds 4 reactions and 10 genes.

1. fumarate hydratase
   (S)-malate <-> H2O + fumarate  (cytosol)
   Genes: (ECIAI1_4352) or (ECIAI1_1662) or (ECIAI1_1663)

2. fumarate reductase, iron-sulfur protein
   an electron-transfer quinone + succinate <-> an electron-transfer quinol + fumarate  (cytosol)
   Genes: (ECIAI1_4391) or (ECIAI1_0698) or (ECIAI1_4390)

3. malate dehydrogenase (oxaloacetate-decarboxylating)
   (S)-malate + NAD+ <-> oxaloacetate + NADH + H+  (cytosol)
   Genes: (ECIAI1_3378) or (ECIAI1_0839) or (ECIAI1_1483)

4. phosphoenolpyruvate carboxykinase (ATP)
   oxaloacetate + ATP -> ADP + CO2 + phosphoenolpyruvate  (cytosol)
   Genes: ECIAI1_3544